One subsystem of tarmodel2 (hongzhonglu/AlphaGEM), a genome-scale metabolic model of an organism or community that the file does not name: 6 reactions and 1 gene.

1. leukotriene A4 hydrolase, EC 3.3.2.6
   H2O + leukotriene A4 <=> (5S,6S)-di-HETE  (cytosol)
   Genes: Q59NB8
   Evidence: PMID 11601994

2. leukotriene A4 hydrolase, EC 3.3.2.6
   H2O + leukotriene A4 <=> (5S,6S)-di-HETE  (nucleus)
   Genes: Q59NB8
   Evidence: PMID 11601994

3. leukotriene A4 hydrolase, EC 3.3.2.6
   H2O + leukotriene A4 <=> Delta(6)-trans,Delta(8)-cis-leukotriene B4  (cytosol)
   Genes: Q59NB8
   Evidence: PMID 11601994

4. leukotriene A4 hydrolase, EC 3.3.2.6
   H2O + leukotriene A4 <=> Delta(6)-trans,Delta(8)-cis-leukotriene B4  (nucleus)
   Genes: Q59NB8
   Evidence: PMID 11601994

5. leukotriene A4 hydrolase, EC 3.3.2.6
   H2O + leukotriene A4 <=> leukotriene B4  (cytosol)
   Genes: Q59NB8
   Evidence: PMID 11601994

6. leukotriene A4 hydrolase, EC 3.3.2.6
   H2O + leukotriene A4 <=> leukotriene B4  (nucleus)
   Genes: Q59NB8
   Evidence: PMID 11601994

Subsystem: Arachidonic acid metabolism